# Butanoate metabolism - Streptococcus pneumoniae R6 (avirulent serotype 2)
KEGG pathway spr00650
Organism: Streptococcus pneumoniae R6 (avirulent serotype 2) (Prokaryotes > Bacteria > Bacilli > Streptococcus)
The steps and any description are KEGG's general ones. This genome's genes are matched to them by orthology.
Class: Metabolism > Carbohydrate metabolism

[Reactions]
  Acetoacetyl-CoA + Acetyl-CoA => (S)-3-Hydroxy-3-methylglutaryl-CoA. (S)-3-Hydroxy-3-methylglutaryl-CoA + CoA <=> Acetyl-CoA + H2O + Acetoacetyl-CoA (R01978, EC 2.3.3.10). Catalysed by hydroxymethylglutaryl-CoA synthase: mvaS (spr1571).
  Propan-2-ol <=> Acetone. Propan-2-ol + NAD+ <=> Acetone + NADH + H+ (R10703, EC 1.1.1.-). Catalysed by alcohol dehydrogenase: adh (spr1866).
  Pyruvate => Acetyl-CoA. Acetyl-CoA + Formate <=> CoA + Pyruvate (R00212, EC 2.3.1.54). Catalysed by formate C-acetyltransferase: pfl (spr0415).
  Pyruvate => (S)-2-Acetolactate. (S)-2-Acetolactate + CO2 <=> 2 Pyruvate (R00226, EC 2.2.1.6). Catalysed by acetolactate synthase I/II/III large subunit: ilvB (spr0401); acetolactate synthase I/III small subunit: ilvN (spr0402).
  (S)-2-Acetolactate => (R)-Acetoin. (S)-2-Acetolactate <=> (R)-Acetoin + CO2 (R02948, EC 4.1.1.5). Catalysed by acetolactate decarboxylase: aldB (spr1249).
  Butanal => Butanoyl-CoA. Butanal + CoA + NAD+ <=> Butanoyl-CoA + NADH + H+ (R01172, EC 1.2.1.10). Catalysed by acetaldehyde dehydrogenase / alcohol dehydrogenase: adhE (spr1837).
